modelPP_Amylase (edkerk/pcSecYeastSpecies): Reactions with no subsystem (part 36 of 129)
Organism: Komagataella phaffii GS115
18092 reactions and 849 genes.

6111. PAS_chr2-2_0462 Misfolding (PAS_chr2-2_0462_misfold_m)
   PAS_chr2-2_0462_folding -> PAS_chr2-2_0462_misfolding  (mitochondrion)

6112. PAS_chr2-2_0462 Misfolding (PAS_chr2-2_0462_degradation_misfolding_m)
   PAS_chr2-2_0462_misfolding -> PAS_chr2-2_0462_subunit  (mitochondrion)

6113. PAS_chr2-2_0481_degradation_misfolding_c
   PAS_chr2-2_0481_misfolding -> PAS_chr2-2_0481_subunit  (cytoplasm)

6114. r_PAS_chr2-2_0481_subunit_degradation
   439 H2O + 439 ATP + PAS_chr2-2_0481_subunit -> 439 H+ + 439 Phosphate + 12 L-Glutamine + 21 L-Glutamate + 439 ADP + 8 L-Methionine + 33 L-Serine + 26 L-Alanine + 16 L-Aspartate + 34 Glycine + 19 L-Asparagine + 11 L-Arginine + 11 L-Phenylalanine + 12 L-Lysine + 18 L-Tyrosine + 23 L-Threonine + L-Cysteine + 31 L-Leucine + 4 L-Histidine + 27 L-Valine + 14 L-Proline + 18 L-Isoleucine  (cytoplasm)

6115. PAS chr2-2 0481 OG M1 M8 GLNG Golgi N linked glycosylation I sec Och1p complex (PAS_chr2-2_0481_GLNG_Golgi_N_linked_glycosylation_I_sec_Och1p_complex)
   3 GDP-D-mannose + PAS_chr2-2_0481_OG_M1_M8 -> 3 GDP + PAS_chr2-2_0481_OG_M1_M8_GNG_G1  (Golgi)

6116. PAS chr2-2 0481 OG M1 M8 GLNG Golgi N linked glycosylation II sec MPOLI complex (PAS_chr2-2_0481_GLNG_Golgi_N_linked_glycosylation_II_sec_MPOLI_complex)
   5.4 GDP-D-mannose + PAS_chr2-2_0481_OG_M1_M8_GNG_G1 -> 5.4 GDP + PAS_chr2-2_0481_OG_M1_M8_GNG_G2  (Golgi)

6117. PAS chr2-2 0481 OG M1 M8 GLNG Golgi N linked glycosylation III sec MPoLII complex (PAS_chr2-2_0481_GLNG_Golgi_N_linked_glycosylation_III_sec_MPoLII_complex)
   18 GDP-D-mannose + PAS_chr2-2_0481_OG_M1_M8_GNG_G2 -> 18 GDP + PAS_chr2-2_0481_OG_M1_M8_GNG_G3  (Golgi)

6118. PAS chr2-2 0481 OG M1 M8 GLNG Golgi N linked glycosylation II sec Mnn2pA complex (PAS_chr2-2_0481_GLNG_Golgi_N_linked_glycosylation_II_sec_Mnn2pA_complex)
   0.6 GDP-D-mannose + PAS_chr2-2_0481_OG_M1_M8_GNG_G3 -> 0.6 GDP + PAS_chr2-2_0481_OG_M1_M8_GNG_G4  (Golgi)

6119. PAS chr2-2 0481 OG M1 M8 GNG G4 GLOG Golgi O linked manosylation I sec KTR complex (PAS_chr2-2_0481_GLOG_Golgi_O_linked_manosylation_I_sec_KTR_complex)
   2 GDP-D-mannose + PAS_chr2-2_0481_OG_M1_M8_GNG_G4 -> 2 GDP + PAS_chr2-2_0481_OG_M1_M8_GNG_G4_GOG_G1  (Golgi)

6120. PAS_chr2-2_0481_OG_M1_M8_GNG_G4_GOG_G1 Mature (PAS_chr2-2_0481_Mature)
   PAS_chr2-2_0481_OG_M1_M8_GNG_G4_GOG_G1 -> PAS_chr2-2_0481_OG_M1_M8_GNG_G4_GOG_G1_mature  (Golgi)

6121. PAS chr2-2 0481 OG M1 M8 GLNG Golgi N linked glycosylation II sec Mnn2pB complex (PAS_chr2-2_0481_GLNG_Golgi_N_linked_glycosylation_II_sec_Mnn2pB_complex)
   0.6 GDP-D-mannose + PAS_chr2-2_0481_OG_M1_M8_GNG_G3 -> 0.6 GDP + PAS_chr2-2_0481_OG_M1_M8_GNG_G4  (Golgi)

6122. PAS chr2-2 0481 OG M1 M8 GLNG Golgi N linked glycosylation II sec Mnn2pC complex (PAS_chr2-2_0481_GLNG_Golgi_N_linked_glycosylation_II_sec_Mnn2pC_complex)
   0.6 GDP-D-mannose + PAS_chr2-2_0481_OG_M1_M8_GNG_G3 -> 0.6 GDP + PAS_chr2-2_0481_OG_M1_M8_GNG_G4  (Golgi)

6123. PAS_chr2-2_0492 folding into m (PAS_chr2-2_0492_folding_m)
   PAS_chr2-2_0492_peptide -> PAS_chr2-2_0492_folding  (mitochondrion)

6124. PAS_chr2-2_0492 Misfolding (PAS_chr2-2_0492_misfold_m)
   PAS_chr2-2_0492_folding -> PAS_chr2-2_0492_misfolding  (mitochondrion)

6125. PAS_chr2-2_0492 Misfolding (PAS_chr2-2_0492_degradation_misfolding_m)
   PAS_chr2-2_0492_misfolding -> PAS_chr2-2_0492_subunit  (mitochondrion)

6126. PAS_chr2-2_0494 folding into n (PAS_chr2-2_0494_folding_n)
   PAS_chr2-2_0494_peptide -> PAS_chr2-2_0494_folding  (nucleus)

6127. PAS_chr2-2_0494 Misfolding (PAS_chr2-2_0494_misfold_n)
   PAS_chr2-2_0494_folding -> PAS_chr2-2_0494_misfolding  (nucleus)

6128. PAS_chr2-2_0494 Misfolding (PAS_chr2-2_0494_degradation_misfolding_n)
   PAS_chr2-2_0494_misfolding -> PAS_chr2-2_0494_subunit  (nucleus)

6129. PAS_chr2-2_0496 folding into m (PAS_chr2-2_0496_folding_m)
   PAS_chr2-2_0496_peptide -> PAS_chr2-2_0496_folding  (mitochondrion)

6130. PAS_chr2-2_0496 Misfolding (PAS_chr2-2_0496_misfold_m)
   PAS_chr2-2_0496_folding -> PAS_chr2-2_0496_misfolding  (mitochondrion)

6131. PAS_chr2-2_0496 Misfolding (PAS_chr2-2_0496_degradation_misfolding_m)
   PAS_chr2-2_0496_misfolding -> PAS_chr2-2_0496_subunit  (mitochondrion)

6132. PAS_chr3_0018_degradation_misfolding_c
   PAS_chr3_0018_misfolding -> PAS_chr3_0018_subunit  (cytoplasm)

6133. r_PAS_chr3_0018_subunit_degradation
   739 H2O + 739 ATP + PAS_chr3_0018_subunit -> 739 H+ + 739 Phosphate + 15 L-Glutamine + 28 L-Glutamate + 739 ADP + 10 L-Methionine + 39 L-Serine + 51 L-Alanine + 11 L-Aspartate + 44 Glycine + 25 L-Asparagine + 22 L-Arginine + 12 L-Tryptophan + 37 L-Phenylalanine + 23 L-Lysine + 29 L-Tyrosine + 30 L-Threonine + 6 L-Cysteine + 55 L-Leucine + 6 L-Histidine + 47 L-Valine + 26 L-Proline + 54 L-Isoleucine  (cytoplasm)

6134. PAS chr3 0018 OG M1 M8 GLNG Golgi N linked glycosylation I sec Och1p complex (PAS_chr3_0018_GLNG_Golgi_N_linked_glycosylation_I_sec_Och1p_complex)
   GDP-D-mannose + PAS_chr3_0018_OG_M1_M8 -> GDP + PAS_chr3_0018_OG_M1_M8_GNG_G1  (Golgi)

6135. PAS chr3 0018 OG M1 M8 GLNG Golgi N linked glycosylation II sec MPOLI complex (PAS_chr3_0018_GLNG_Golgi_N_linked_glycosylation_II_sec_MPOLI_complex)
   1.8 GDP-D-mannose + PAS_chr3_0018_OG_M1_M8_GNG_G1 -> 1.8 GDP + PAS_chr3_0018_OG_M1_M8_GNG_G2  (Golgi)

6136. PAS chr3 0018 OG M1 M8 GLNG Golgi N linked glycosylation III sec MPoLII complex (PAS_chr3_0018_GLNG_Golgi_N_linked_glycosylation_III_sec_MPoLII_complex)
   6 GDP-D-mannose + PAS_chr3_0018_OG_M1_M8_GNG_G2 -> 6 GDP + PAS_chr3_0018_OG_M1_M8_GNG_G3  (Golgi)

6137. PAS chr3 0018 OG M1 M8 GLNG Golgi N linked glycosylation II sec Mnn2pA complex (PAS_chr3_0018_GLNG_Golgi_N_linked_glycosylation_II_sec_Mnn2pA_complex)
   0.2 GDP-D-mannose + PAS_chr3_0018_OG_M1_M8_GNG_G3 -> 0.2 GDP + PAS_chr3_0018_OG_M1_M8_GNG_G4  (Golgi)

6138. PAS chr3 0018 OG M1 M8 GNG G4 GLOG Golgi O linked manosylation I sec KTR complex (PAS_chr3_0018_GLOG_Golgi_O_linked_manosylation_I_sec_KTR_complex)
   6 GDP-D-mannose + PAS_chr3_0018_OG_M1_M8_GNG_G4 -> 6 GDP + PAS_chr3_0018_OG_M1_M8_GNG_G4_GOG_G1  (Golgi)

6139. PAS_chr3_0018_OG_M1_M8_GNG_G4_GOG_G1 Mature (PAS_chr3_0018_Mature)
   PAS_chr3_0018_OG_M1_M8_GNG_G4_GOG_G1 -> PAS_chr3_0018_OG_M1_M8_GNG_G4_GOG_G1_mature  (Golgi)

6140. PAS chr3 0018 OG M1 M8 GLNG Golgi N linked glycosylation II sec Mnn2pB complex (PAS_chr3_0018_GLNG_Golgi_N_linked_glycosylation_II_sec_Mnn2pB_complex)
   0.2 GDP-D-mannose + PAS_chr3_0018_OG_M1_M8_GNG_G3 -> 0.2 GDP + PAS_chr3_0018_OG_M1_M8_GNG_G4  (Golgi)

6141. PAS chr3 0018 OG M1 M8 GLNG Golgi N linked glycosylation II sec Mnn2pC complex (PAS_chr3_0018_GLNG_Golgi_N_linked_glycosylation_II_sec_Mnn2pC_complex)
   0.2 GDP-D-mannose + PAS_chr3_0018_OG_M1_M8_GNG_G3 -> 0.2 GDP + PAS_chr3_0018_OG_M1_M8_GNG_G4  (Golgi)

6142. PAS_chr3_0022_degradation_misfolding_c
   PAS_chr3_0022_misfolding -> PAS_chr3_0022_subunit  (cytoplasm)

6143. r_PAS_chr3_0022_subunit_degradation
   781 H2O + 781 ATP + PAS_chr3_0022_subunit -> 781 H+ + 781 Phosphate + 11 L-Glutamine + 22 L-Glutamate + 781 ADP + 7 L-Methionine + 63 L-Serine + 47 L-Alanine + 17 L-Aspartate + 49 Glycine + 25 L-Asparagine + 24 L-Arginine + 21 L-Tryptophan + 47 L-Phenylalanine + 20 L-Lysine + 30 L-Tyrosine + 33 L-Threonine + 9 L-Cysteine + 53 L-Leucine + 5 L-Histidine + 50 L-Valine + 25 L-Proline + 44 L-Isoleucine  (cytoplasm)

6144. PAS chr3 0022 OG M1 M8 GLNG Golgi N linked glycosylation I sec Och1p complex (PAS_chr3_0022_GLNG_Golgi_N_linked_glycosylation_I_sec_Och1p_complex)
   2 GDP-D-mannose + PAS_chr3_0022_OG_M1_M8 -> 2 GDP + PAS_chr3_0022_OG_M1_M8_GNG_G1  (Golgi)

6145. PAS chr3 0022 OG M1 M8 GLNG Golgi N linked glycosylation II sec MPOLI complex (PAS_chr3_0022_GLNG_Golgi_N_linked_glycosylation_II_sec_MPOLI_complex)
   3.6 GDP-D-mannose + PAS_chr3_0022_OG_M1_M8_GNG_G1 -> 3.6 GDP + PAS_chr3_0022_OG_M1_M8_GNG_G2  (Golgi)

6146. PAS chr3 0022 OG M1 M8 GLNG Golgi N linked glycosylation III sec MPoLII complex (PAS_chr3_0022_GLNG_Golgi_N_linked_glycosylation_III_sec_MPoLII_complex)
   12 GDP-D-mannose + PAS_chr3_0022_OG_M1_M8_GNG_G2 -> 12 GDP + PAS_chr3_0022_OG_M1_M8_GNG_G3  (Golgi)

6147. PAS chr3 0022 OG M1 M8 GLNG Golgi N linked glycosylation II sec Mnn2pA complex (PAS_chr3_0022_GLNG_Golgi_N_linked_glycosylation_II_sec_Mnn2pA_complex)
   0.4 GDP-D-mannose + PAS_chr3_0022_OG_M1_M8_GNG_G3 -> 0.4 GDP + PAS_chr3_0022_OG_M1_M8_GNG_G4  (Golgi)

6148. PAS chr3 0022 OG M1 M8 GNG G4 GLOG Golgi O linked manosylation I sec KTR complex (PAS_chr3_0022_GLOG_Golgi_O_linked_manosylation_I_sec_KTR_complex)
   2 GDP-D-mannose + PAS_chr3_0022_OG_M1_M8_GNG_G4 -> 2 GDP + PAS_chr3_0022_OG_M1_M8_GNG_G4_GOG_G1  (Golgi)

6149. PAS_chr3_0022_OG_M1_M8_GNG_G4_GOG_G1 Mature (PAS_chr3_0022_Mature)
   PAS_chr3_0022_OG_M1_M8_GNG_G4_GOG_G1 -> PAS_chr3_0022_OG_M1_M8_GNG_G4_GOG_G1_mature  (Golgi)

6150. PAS chr3 0022 OG M1 M8 GLNG Golgi N linked glycosylation II sec Mnn2pB complex (PAS_chr3_0022_GLNG_Golgi_N_linked_glycosylation_II_sec_Mnn2pB_complex)
   0.4 GDP-D-mannose + PAS_chr3_0022_OG_M1_M8_GNG_G3 -> 0.4 GDP + PAS_chr3_0022_OG_M1_M8_GNG_G4  (Golgi)

6151. PAS chr3 0022 OG M1 M8 GLNG Golgi N linked glycosylation II sec Mnn2pC complex (PAS_chr3_0022_GLNG_Golgi_N_linked_glycosylation_II_sec_Mnn2pC_complex)
   0.4 GDP-D-mannose + PAS_chr3_0022_OG_M1_M8_GNG_G3 -> 0.4 GDP + PAS_chr3_0022_OG_M1_M8_GNG_G4  (Golgi)

6152. PAS_chr3_0024_degradation_misfolding_c
   PAS_chr3_0024_misfolding -> PAS_chr3_0024_subunit  (cytoplasm)

6153. r_PAS_chr3_0024_subunit_degradation
   860 H2O + 860 ATP + PAS_chr3_0024_subunit -> 860 H+ + 860 Phosphate + 13 L-Glutamine + 30 L-Glutamate + 860 ADP + 21 L-Methionine + 56 L-Serine + 50 L-Alanine + 18 L-Aspartate + 57 Glycine + 20 L-Asparagine + 19 L-Arginine + 15 L-Tryptophan + 42 L-Phenylalanine + 26 L-Lysine + 33 L-Tyrosine + 44 L-Threonine + 12 L-Cysteine + 70 L-Leucine + 9 L-Histidine + 52 L-Valine + 21 L-Proline + 55 L-Isoleucine  (cytoplasm)

6154. PAS chr3 0024 M8 GLNG Golgi N linked glycosylation I sec Och1p complex (PAS_chr3_0024_GLNG_Golgi_N_linked_glycosylation_I_sec_Och1p_complex)
   2 GDP-D-mannose + PAS_chr3_0024_M8 -> 2 GDP + PAS_chr3_0024_M8_GNG_G1  (Golgi)

6155. PAS chr3 0024 M8 GLNG Golgi N linked glycosylation II sec MPOLI complex (PAS_chr3_0024_GLNG_Golgi_N_linked_glycosylation_II_sec_MPOLI_complex)
   3.6 GDP-D-mannose + PAS_chr3_0024_M8_GNG_G1 -> 3.6 GDP + PAS_chr3_0024_M8_GNG_G2  (Golgi)

6156. PAS chr3 0024 M8 GLNG Golgi N linked glycosylation III sec MPoLII complex (PAS_chr3_0024_GLNG_Golgi_N_linked_glycosylation_III_sec_MPoLII_complex)
   12 GDP-D-mannose + PAS_chr3_0024_M8_GNG_G2 -> 12 GDP + PAS_chr3_0024_M8_GNG_G3  (Golgi)

6157. PAS chr3 0024 M8 GLNG Golgi N linked glycosylation II sec Mnn2pA complex (PAS_chr3_0024_GLNG_Golgi_N_linked_glycosylation_II_sec_Mnn2pA_complex)
   0.4 GDP-D-mannose + PAS_chr3_0024_M8_GNG_G3 -> 0.4 GDP + PAS_chr3_0024_M8_GNG_G4  (Golgi)

6158. PAS_chr3_0024_M8_GNG_G4 Mature (PAS_chr3_0024_Mature)
   PAS_chr3_0024_M8_GNG_G4 -> PAS_chr3_0024_M8_GNG_G4_mature  (Golgi)

6159. PAS chr3 0024 M8 GLNG Golgi N linked glycosylation II sec Mnn2pB complex (PAS_chr3_0024_GLNG_Golgi_N_linked_glycosylation_II_sec_Mnn2pB_complex)
   0.4 GDP-D-mannose + PAS_chr3_0024_M8_GNG_G3 -> 0.4 GDP + PAS_chr3_0024_M8_GNG_G4  (Golgi)

6160. PAS chr3 0024 M8 GLNG Golgi N linked glycosylation II sec Mnn2pC complex (PAS_chr3_0024_GLNG_Golgi_N_linked_glycosylation_II_sec_Mnn2pC_complex)
   0.4 GDP-D-mannose + PAS_chr3_0024_M8_GNG_G3 -> 0.4 GDP + PAS_chr3_0024_M8_GNG_G4  (Golgi)

6161. PAS_chr3_0036_degradation_misfolding_c
   PAS_chr3_0036_misfolding -> PAS_chr3_0036_subunit  (cytoplasm)

6162. r_PAS_chr3_0036_subunit_degradation
   335 H2O + 335 ATP + PAS_chr3_0036_subunit -> 335 H+ + 335 Phosphate + 10 L-Glutamine + 15 L-Glutamate + 335 ADP + 6 L-Methionine + 22 L-Serine + 24 L-Alanine + 3 L-Aspartate + 25 Glycine + 6 L-Asparagine + 11 L-Arginine + 5 L-Tryptophan + 15 L-Phenylalanine + 17 L-Lysine + 9 L-Tyrosine + 17 L-Threonine + 3 L-Cysteine + 28 L-Leucine + 3 L-Histidine + 17 L-Valine + 9 L-Proline + 14 L-Isoleucine  (cytoplasm)

6163. PAS chr3 0036 M8 GLNG Golgi N linked glycosylation I sec Och1p complex (PAS_chr3_0036_GLNG_Golgi_N_linked_glycosylation_I_sec_Och1p_complex)
   2 GDP-D-mannose + PAS_chr3_0036_M8 -> 2 GDP + PAS_chr3_0036_M8_GNG_G1  (Golgi)

6164. PAS chr3 0036 M8 GLNG Golgi N linked glycosylation II sec MPOLI complex (PAS_chr3_0036_GLNG_Golgi_N_linked_glycosylation_II_sec_MPOLI_complex)
   3.6 GDP-D-mannose + PAS_chr3_0036_M8_GNG_G1 -> 3.6 GDP + PAS_chr3_0036_M8_GNG_G2  (Golgi)

6165. PAS chr3 0036 M8 GLNG Golgi N linked glycosylation III sec MPoLII complex (PAS_chr3_0036_GLNG_Golgi_N_linked_glycosylation_III_sec_MPoLII_complex)
   12 GDP-D-mannose + PAS_chr3_0036_M8_GNG_G2 -> 12 GDP + PAS_chr3_0036_M8_GNG_G3  (Golgi)

6166. PAS chr3 0036 M8 GLNG Golgi N linked glycosylation II sec Mnn2pA complex (PAS_chr3_0036_GLNG_Golgi_N_linked_glycosylation_II_sec_Mnn2pA_complex)
   0.4 GDP-D-mannose + PAS_chr3_0036_M8_GNG_G3 -> 0.4 GDP + PAS_chr3_0036_M8_GNG_G4  (Golgi)

6167. PAS_chr3_0036_M8_GNG_G4 Mature (PAS_chr3_0036_Mature)
   PAS_chr3_0036_M8_GNG_G4 -> PAS_chr3_0036_M8_GNG_G4_mature  (Golgi)

6168. PAS chr3 0036 M8 GLNG Golgi N linked glycosylation II sec Mnn2pB complex (PAS_chr3_0036_GLNG_Golgi_N_linked_glycosylation_II_sec_Mnn2pB_complex)
   0.4 GDP-D-mannose + PAS_chr3_0036_M8_GNG_G3 -> 0.4 GDP + PAS_chr3_0036_M8_GNG_G4  (Golgi)

6169. PAS chr3 0036 M8 GLNG Golgi N linked glycosylation II sec Mnn2pC complex (PAS_chr3_0036_GLNG_Golgi_N_linked_glycosylation_II_sec_Mnn2pC_complex)
   0.4 GDP-D-mannose + PAS_chr3_0036_M8_GNG_G3 -> 0.4 GDP + PAS_chr3_0036_M8_GNG_G4  (Golgi)

6170. PAS_chr3_0037 folding into m (PAS_chr3_0037_folding_m)
   PAS_chr3_0037_peptide -> PAS_chr3_0037_folding  (mitochondrion)

6171. PAS_chr3_0037 Misfolding (PAS_chr3_0037_misfold_m)
   PAS_chr3_0037_folding -> PAS_chr3_0037_misfolding  (mitochondrion)

6172. PAS_chr3_0037 Misfolding (PAS_chr3_0037_degradation_misfolding_m)
   PAS_chr3_0037_misfolding -> PAS_chr3_0037_subunit  (mitochondrion)

6173. PAS chr3 0040 ERAD misfold sec Kar2p complex (PAS_chr3_0040_misfold_ERAD_sec_Kar2p_complex)
   7 ATP + 7 H2O + PAS_chr3_0040 -> 7 ADP + 7 Phosphate + 7 H+ + PAS_chr3_0040_misf  (endoplasmic reticulum)

6174. PAS_chr3_0040_ERAD2B
   PAS_chr3_0040_misf -> PAS_chr3_0040_misf_G1  (endoplasmic reticulum)

6175. PAS_chr3_0040_ER no real function3 (PAS_chr3_0040_ERAD3B)
   PAS_chr3_0040_misf_G1 -> PAS_chr3_0040_misf_G2  (endoplasmic reticulum)

6176. PAS_chr3_0040_ER no real function4 (PAS_chr3_0040_ERAD4B)
   PAS_chr3_0040_misf_G2 -> PAS_chr3_0040_misf_G3  (endoplasmic reticulum)

6177. PAS chr3 0040 GPImisfoldII (PAS_chr3_0040_ERAD5B)
   PAS_chr3_0040_misf_G3 -> PAS_chr3_0040_misf_G4  (endoplasmic reticulum)

6178. PAS_chr3_0040_Survaliancecplx formation of misfoled protein_Yos9p_Hrd3p_Hrd1p_Usa1p_Der1p (PAS_chr3_0040_ERADL_sec_Ubc6p_Ubc7p_Yos9p_Hrd1p_Hrd3p_Der1p_Usa1p_complex)
   PAS_chr3_0040_misf_G4 -> PAS_chr3_0040_misf_G5  (endoplasmic reticulum)

6179. PAS_chr3_0040_cycle_accumulation
   PAS_chr3_0040_misf -> PAS_chr3_0040_misf2  (endoplasmic reticulum)

6180. PAS chr3 0040 cycle accumulation sec acc kar2p complex (PAS_chr3_0040_cycle_accumulation_sec_acc_Kar2p_complex)
   70 ATP + 70 H2O + PAS_chr3_0040_misf2 -> 70 ADP + 70 Phosphate + 70 H+ + PAS_chr3_0040_misfolding_acc  (endoplasmic reticulum)

6181. PAS chr3 0040 ERAD sec Dsk2p Rad23p Uba1p complex (PAS_chr3_0040_ERAD7C_sec_Dsk2p_Rad23p_Uba1p_complex)
   PAS_chr3_0040_misf_G6 -> PAS_chr3_0040_misfolding  (cytoplasm)

6182. PAS_chr3_0040_degradation_misfolding_c
   PAS_chr3_0040_misfolding -> PAS_chr3_0040_subunit  (cytoplasm)

6183. r_PAS_chr3_0040_subunit_degradation
   354 H2O + 354 ATP + PAS_chr3_0040_subunit -> 354 H+ + 354 Phosphate + 10 L-Glutamine + 12 L-Glutamate + 354 ADP + 6 L-Methionine + 18 L-Serine + 17 L-Alanine + 8 L-Aspartate + 26 Glycine + 10 L-Asparagine + 11 L-Arginine + 5 L-Tryptophan + 14 L-Phenylalanine + 20 L-Lysine + 9 L-Tyrosine + 21 L-Threonine + 2 L-Cysteine + 29 L-Leucine + L-Histidine + 30 L-Valine + 11 L-Proline + 14 L-Isoleucine  (cytoplasm)

6184. PAS_chr3_0040_s_COPII_normal_ERGL1A_sec_Sec12p_Sar1p_Sec23p_Sec24p_Erv29p_Bet1p_Bos1p_complex Pre budding complex forming for soluble proteins (PAS_chr3_0040_COPII_normal_ERGL1A_sec_Sec12p_Sar1p_Sec23p_Sec24p_Erv29p_Bet1p_Bos1p_complex)
   H2O + GTP + PAS_chr3_0040 -> Phosphate + H+ + GDP + PAS_chr3_0040_COP_coated  (endoplasmic reticulum)

6185. PAS_chr3_0040_s_COPII_normal_ERGL1A_sec_Sec12p_Sar1p_Shl23p_Lst1p_Erv29p_Bet1p_Bos1p_complex Pre budding complex forming for soluble proteins (PAS_chr3_0040_COPII_normal_ERGL1A_sec_Sec12p_Sar1p_Shl23p_Lst1p_Erv29p_Bet1p_Bos1p_complex)
   H2O + GTP + PAS_chr3_0040 -> Phosphate + H+ + GDP + PAS_chr3_0040_COP_coated  (endoplasmic reticulum)

6186. PAS_chr3_0040 Mature (PAS_chr3_0040_Mature)
   PAS_chr3_0040 -> PAS_chr3_0040_mature  (Golgi)

6187. PAS_chr3_0053_degradation_misfolding_c
   PAS_chr3_0053_misfolding -> PAS_chr3_0053_subunit  (cytoplasm)

6188. r_PAS_chr3_0053_subunit_degradation
   380 H2O + 380 ATP + PAS_chr3_0053_subunit -> 380 H+ + 380 Phosphate + 9 L-Glutamine + 15 L-Glutamate + 380 ADP + 6 L-Methionine + 11 L-Serine + 28 L-Alanine + 9 L-Aspartate + 12 Glycine + 6 L-Asparagine + 10 L-Arginine + 14 L-Tryptophan + 27 L-Phenylalanine + 20 L-Lysine + 16 L-Tyrosine + 16 L-Threonine + 4 L-Cysteine + 31 L-Leucine + 19 L-Histidine + 12 L-Valine + 15 L-Proline + 14 L-Isoleucine  (cytoplasm)

6189. PAS chr3 0053 OG M1 M8 GLNG Golgi N linked glycosylation I sec Och1p complex (PAS_chr3_0053_GLNG_Golgi_N_linked_glycosylation_I_sec_Och1p_complex)
   GDP-D-mannose + PAS_chr3_0053_OG_M1_M8 -> GDP + PAS_chr3_0053_OG_M1_M8_GNG_G1  (Golgi)

6190. PAS chr3 0053 OG M1 M8 GLNG Golgi N linked glycosylation II sec MPOLI complex (PAS_chr3_0053_GLNG_Golgi_N_linked_glycosylation_II_sec_MPOLI_complex)
   1.8 GDP-D-mannose + PAS_chr3_0053_OG_M1_M8_GNG_G1 -> 1.8 GDP + PAS_chr3_0053_OG_M1_M8_GNG_G2  (Golgi)

6191. PAS chr3 0053 OG M1 M8 GLNG Golgi N linked glycosylation III sec MPoLII complex (PAS_chr3_0053_GLNG_Golgi_N_linked_glycosylation_III_sec_MPoLII_complex)
   6 GDP-D-mannose + PAS_chr3_0053_OG_M1_M8_GNG_G2 -> 6 GDP + PAS_chr3_0053_OG_M1_M8_GNG_G3  (Golgi)

6192. PAS chr3 0053 OG M1 M8 GLNG Golgi N linked glycosylation II sec Mnn2pA complex (PAS_chr3_0053_GLNG_Golgi_N_linked_glycosylation_II_sec_Mnn2pA_complex)
   0.2 GDP-D-mannose + PAS_chr3_0053_OG_M1_M8_GNG_G3 -> 0.2 GDP + PAS_chr3_0053_OG_M1_M8_GNG_G4  (Golgi)

6193. PAS chr3 0053 OG M1 M8 GNG G4 GLOG Golgi O linked manosylation I sec KTR complex (PAS_chr3_0053_GLOG_Golgi_O_linked_manosylation_I_sec_KTR_complex)
   2 GDP-D-mannose + PAS_chr3_0053_OG_M1_M8_GNG_G4 -> 2 GDP + PAS_chr3_0053_OG_M1_M8_GNG_G4_GOG_G1  (Golgi)

6194. PAS_chr3_0053_OG_M1_M8_GNG_G4_GOG_G1 Mature (PAS_chr3_0053_Mature)
   PAS_chr3_0053_OG_M1_M8_GNG_G4_GOG_G1 -> PAS_chr3_0053_OG_M1_M8_GNG_G4_GOG_G1_mature  (Golgi)

6195. PAS chr3 0053 OG M1 M8 GLNG Golgi N linked glycosylation II sec Mnn2pB complex (PAS_chr3_0053_GLNG_Golgi_N_linked_glycosylation_II_sec_Mnn2pB_complex)
   0.2 GDP-D-mannose + PAS_chr3_0053_OG_M1_M8_GNG_G3 -> 0.2 GDP + PAS_chr3_0053_OG_M1_M8_GNG_G4  (Golgi)

6196. PAS chr3 0053 OG M1 M8 GLNG Golgi N linked glycosylation II sec Mnn2pC complex (PAS_chr3_0053_GLNG_Golgi_N_linked_glycosylation_II_sec_Mnn2pC_complex)
   0.2 GDP-D-mannose + PAS_chr3_0053_OG_M1_M8_GNG_G3 -> 0.2 GDP + PAS_chr3_0053_OG_M1_M8_GNG_G4  (Golgi)

6197. PAS_chr3_0053_OG_M1_M8_GNG_G4_GOG_G1_mature_GLER3_final demand (PAS_chr3_0053_GLER3_Final_demand)
   PAS_chr3_0053_mature -> PAS_chr3_0053_folding  (endoplasmic reticulum)

6198. PAS_chr3_0058 folding into m (PAS_chr3_0058_folding_m)
   PAS_chr3_0058_peptide -> PAS_chr3_0058_folding  (mitochondrion)

6199. PAS_chr3_0058 Misfolding (PAS_chr3_0058_misfold_m)
   PAS_chr3_0058_folding -> PAS_chr3_0058_misfolding  (mitochondrion)

6200. PAS_chr3_0058 Misfolding (PAS_chr3_0058_degradation_misfolding_m)
   PAS_chr3_0058_misfolding -> PAS_chr3_0058_subunit  (mitochondrion)

6201. PAS_chr3_0059 folding into m (PAS_chr3_0059_folding_m)
   PAS_chr3_0059_peptide -> PAS_chr3_0059_folding  (mitochondrion)

6202. PAS_chr3_0059 Misfolding (PAS_chr3_0059_misfold_m)
   PAS_chr3_0059_folding -> PAS_chr3_0059_misfolding  (mitochondrion)

6203. PAS_chr3_0059 Misfolding (PAS_chr3_0059_degradation_misfolding_m)
   PAS_chr3_0059_misfolding -> PAS_chr3_0059_subunit  (mitochondrion)

6204. PAS_chr3_0069 folding into m (PAS_chr3_0069_folding_m)
   PAS_chr3_0069_peptide -> PAS_chr3_0069_folding  (mitochondrion)

6205. PAS_chr3_0069 Misfolding (PAS_chr3_0069_misfold_m)
   PAS_chr3_0069_folding -> PAS_chr3_0069_misfolding  (mitochondrion)

6206. PAS_chr3_0069 Misfolding (PAS_chr3_0069_degradation_misfolding_m)
   PAS_chr3_0069_misfolding -> PAS_chr3_0069_subunit  (mitochondrion)

6207. PAS chr3 0072 ERAD misfold sec Kar2p complex (PAS_chr3_0072_misfold_ERAD_sec_Kar2p_complex)
   7 ATP + 7 H2O + PAS_chr3_0072 -> 7 ADP + 7 Phosphate + 7 H+ + PAS_chr3_0072_misf  (endoplasmic reticulum)

6208. PAS_chr3_0072_ERAD2B
   PAS_chr3_0072_misf -> PAS_chr3_0072_misf_G1  (endoplasmic reticulum)

6209. PAS_chr3_0072_ER no real function3 (PAS_chr3_0072_ERAD3B)
   PAS_chr3_0072_misf_G1 -> PAS_chr3_0072_misf_G2  (endoplasmic reticulum)

6210. PAS_chr3_0072_ER no real function4 (PAS_chr3_0072_ERAD4B)
   PAS_chr3_0072_misf_G2 -> PAS_chr3_0072_misf_G3  (endoplasmic reticulum)

6211. PAS chr3 0072 GPImisfoldII (PAS_chr3_0072_ERAD5B)
   PAS_chr3_0072_misf_G3 -> PAS_chr3_0072_misf_G4  (endoplasmic reticulum)

6212. PAS chr3 0072 sec Ubc6p Ubc7p Hrd1p Hrd3p Der1p complex (PAS_chr3_0072_ERADM_sec_Ubc6p_Ubc7p_Hrd1p_Hrd3p_Der1p_complex)
   PAS_chr3_0072_misf_G4 -> PAS_chr3_0072_misf_G5  (endoplasmic reticulum)

6213. PAS_chr3_0072_ERADM2_sec_Ubc6p_Ubc7p_Doa10p_complex
   PAS_chr3_0072_misf_G4 -> PAS_chr3_0072_misf_G5  (endoplasmic reticulum)

6214. PAS_chr3_0072_cycle_accumulation
   PAS_chr3_0072_misf -> PAS_chr3_0072_misf2  (endoplasmic reticulum)

6215. PAS chr3 0072 cycle accumulation sec acc kar2p complex (PAS_chr3_0072_cycle_accumulation_sec_acc_Kar2p_complex)
   70 ATP + 70 H2O + PAS_chr3_0072_misf2 -> 70 ADP + 70 Phosphate + 70 H+ + PAS_chr3_0072_misfolding_acc  (endoplasmic reticulum)

6216. PAS chr3 0072 ERAD sec Dsk2p Rad23p Uba1p complex (PAS_chr3_0072_ERAD7C_sec_Dsk2p_Rad23p_Uba1p_complex)
   PAS_chr3_0072_misf_G6 -> PAS_chr3_0072_misfolding  (cytoplasm)

6217. PAS_chr3_0072_degradation_misfolding_c
   PAS_chr3_0072_misfolding -> PAS_chr3_0072_subunit  (cytoplasm)

6218. r_PAS_chr3_0072_subunit_degradation
   361 H2O + 361 ATP + PAS_chr3_0072_subunit -> 361 H+ + 361 Phosphate + 7 L-Glutamine + 10 L-Glutamate + 361 ADP + 4 L-Methionine + 31 L-Serine + 15 L-Alanine + 13 L-Aspartate + 13 Glycine + 13 L-Asparagine + 9 L-Arginine + 5 L-Tryptophan + 17 L-Phenylalanine + 15 L-Lysine + 13 L-Tyrosine + 16 L-Threonine + 4 L-Cysteine + 40 L-Leucine + 6 L-Histidine + 26 L-Valine + 9 L-Proline + 13 L-Isoleucine  (cytoplasm)

6219. PAS_chr3_0072_COPII_TransM_ERGL1B_sec_Sec12p_Sar1p_Sec23p_Sec24p_Bet1p_Bos1p_complex Pre budding complex forming for soluble proteins (PAS_chr3_0072_COPII_TransM_ERGL1B_sec_Sec12p_Sar1p_Sec23p_Sec24p_Bet1p_Bos1p_complex)
   H2O + GTP + PAS_chr3_0072 -> Phosphate + H+ + GDP + PAS_chr3_0072_COP_coated  (endoplasmic reticulum)

6220. PAS_chr3_0072_COPII_TransM_ERGL1B_sec_Sec12p_Sar1p_Shl23p_Lst1p_Bet1p_Bos1p_complex Pre budding complex forming for soluble proteins (PAS_chr3_0072_COPII_TransM_ERGL1B_sec_Sec12p_Sar1p_Shl23p_Lst1p_Bet1p_Bos1p_complex)
   H2O + GTP + PAS_chr3_0072 -> Phosphate + H+ + GDP + PAS_chr3_0072_COP_coated  (endoplasmic reticulum)

6221. PAS_chr3_0072 Mature (PAS_chr3_0072_Mature)
   PAS_chr3_0072 -> PAS_chr3_0072_mature  (Golgi)

6222. PAS_chr3_0073_degradation_misfolding_c
   PAS_chr3_0073_misfolding -> PAS_chr3_0073_subunit  (cytoplasm)

6223. r_PAS_chr3_0073_subunit_degradation
   960 H2O + 960 ATP + PAS_chr3_0073_subunit -> 960 H+ + 960 Phosphate + 24 L-Glutamine + 54 L-Glutamate + 960 ADP + 13 L-Methionine + 74 L-Serine + 48 L-Alanine + 40 L-Aspartate + 41 Glycine + 26 L-Asparagine + 51 L-Arginine + 5 L-Tryptophan + 39 L-Phenylalanine + 53 L-Lysine + 23 L-Tyrosine + 37 L-Threonine + 7 L-Cysteine + 67 L-Leucine + 13 L-Histidine + 44 L-Valine + 30 L-Proline + 51 L-Isoleucine  (cytoplasm)

6224. PAS chr3 0073 OG M1 GLOG Golgi O linked manosylation I sec KTR complex (PAS_chr3_0073_GLOG_Golgi_O_linked_manosylation_I_sec_KTR_complex)
   2 GDP-D-mannose + PAS_chr3_0073_OG_M1 -> 2 GDP + PAS_chr3_0073_OG_M1_GOG_G1  (Golgi)

6225. PAS_chr3_0073_OG_M1_GOG_G1 Mature (PAS_chr3_0073_Mature)
   PAS_chr3_0073_OG_M1_GOG_G1 -> PAS_chr3_0073_OG_M1_GOG_G1_mature  (Golgi)

6226. PAS_chr3_0099_degradation_misfolding_c
   PAS_chr3_0099_misfolding -> PAS_chr3_0099_subunit  (cytoplasm)

6227. r_PAS_chr3_0099_subunit_degradation
   474 H2O + 474 ATP + PAS_chr3_0099_subunit -> 474 H+ + 474 Phosphate + 12 L-Glutamine + 19 L-Glutamate + 474 ADP + 6 L-Methionine + 37 L-Serine + 27 L-Alanine + 12 L-Aspartate + 25 Glycine + 18 L-Asparagine + 16 L-Arginine + 2 L-Tryptophan + 15 L-Phenylalanine + 27 L-Lysine + 13 L-Tyrosine + 26 L-Threonine + 45 L-Leucine + 3 L-Histidine + 23 L-Valine + 15 L-Proline + 25 L-Isoleucine  (cytoplasm)

6228. PAS chr3 0099 OG M1 GLOG Golgi O linked manosylation I sec KTR complex (PAS_chr3_0099_GLOG_Golgi_O_linked_manosylation_I_sec_KTR_complex)
   4 GDP-D-mannose + PAS_chr3_0099_OG_M1 -> 4 GDP + PAS_chr3_0099_OG_M1_GOG_G1  (Golgi)

6229. PAS_chr3_0099_OG_M1_GOG_G1 Mature (PAS_chr3_0099_Mature)
   PAS_chr3_0099_OG_M1_GOG_G1 -> PAS_chr3_0099_OG_M1_GOG_G1_mature  (Golgi)

6230. PAS_chr3_0100 folding into m (PAS_chr3_0100_folding_m)
   PAS_chr3_0100_peptide -> PAS_chr3_0100_folding  (mitochondrion)

6231. PAS_chr3_0100 Misfolding (PAS_chr3_0100_misfold_m)
   PAS_chr3_0100_folding -> PAS_chr3_0100_misfolding  (mitochondrion)

6232. PAS_chr3_0100 Misfolding (PAS_chr3_0100_degradation_misfolding_m)
   PAS_chr3_0100_misfolding -> PAS_chr3_0100_subunit  (mitochondrion)

6233. PAS_chr3_0104 folding into m (PAS_chr3_0104_folding_m)
   PAS_chr3_0104_peptide -> PAS_chr3_0104_folding  (mitochondrion)

6234. PAS_chr3_0104 Misfolding (PAS_chr3_0104_misfold_m)
   PAS_chr3_0104_folding -> PAS_chr3_0104_misfolding  (mitochondrion)

6235. PAS_chr3_0104 Misfolding (PAS_chr3_0104_degradation_misfolding_m)
   PAS_chr3_0104_misfolding -> PAS_chr3_0104_subunit  (mitochondrion)

6236. PAS_chr3_0107_degradation_misfolding_c
   PAS_chr3_0107_misfolding -> PAS_chr3_0107_subunit  (cytoplasm)

6237. r_PAS_chr3_0107_subunit_degradation
   614 H2O + 614 ATP + PAS_chr3_0107_subunit -> 614 H+ + 614 Phosphate + 22 L-Glutamine + 25 L-Glutamate + 614 ADP + 13 L-Methionine + 42 L-Serine + 25 L-Alanine + 30 L-Aspartate + 30 Glycine + 23 L-Asparagine + 12 L-Arginine + 8 L-Tryptophan + 27 L-Phenylalanine + 39 L-Lysine + 27 L-Tyrosine + 26 L-Threonine + 4 L-Cysteine + 47 L-Leucine + 8 L-Histidine + 28 L-Valine + 24 L-Proline + 14 L-Isoleucine  (cytoplasm)

6238. PAS chr3 0107 OG M1 GLOG Golgi O linked manosylation I sec KTR complex (PAS_chr3_0107_GLOG_Golgi_O_linked_manosylation_I_sec_KTR_complex)
   2 GDP-D-mannose + PAS_chr3_0107_OG_M1 -> 2 GDP + PAS_chr3_0107_OG_M1_GOG_G1  (Golgi)

6239. PAS_chr3_0107_OG_M1_GOG_G1 Mature (PAS_chr3_0107_Mature)
   PAS_chr3_0107_OG_M1_GOG_G1 -> PAS_chr3_0107_OG_M1_GOG_G1_mature  (Golgi)

6240. PAS_chr3_0124_degradation_misfolding_c
   PAS_chr3_0124_misfolding -> PAS_chr3_0124_subunit  (cytoplasm)

6241. r_PAS_chr3_0124_subunit_degradation
   612 H2O + 612 ATP + PAS_chr3_0124_subunit -> 612 H+ + 612 Phosphate + 11 L-Glutamine + 26 L-Glutamate + 612 ADP + 10 L-Methionine + 24 L-Serine + 33 L-Alanine + 33 L-Aspartate + 31 Glycine + 21 L-Asparagine + 22 L-Arginine + 5 L-Tryptophan + 19 L-Phenylalanine + 32 L-Lysine + 21 L-Tyrosine + 20 L-Threonine + 8 L-Cysteine + 60 L-Leucine + 9 L-Histidine + 35 L-Valine + 22 L-Proline + 30 L-Isoleucine  (cytoplasm)

6242. PAS chr3 0124 OG M1 M8 GLNG Golgi N linked glycosylation I sec Och1p complex (PAS_chr3_0124_GLNG_Golgi_N_linked_glycosylation_I_sec_Och1p_complex)
   2 GDP-D-mannose + PAS_chr3_0124_OG_M1_M8 -> 2 GDP + PAS_chr3_0124_OG_M1_M8_GNG_G1  (Golgi)

6243. PAS chr3 0124 OG M1 M8 GLNG Golgi N linked glycosylation II sec MPOLI complex (PAS_chr3_0124_GLNG_Golgi_N_linked_glycosylation_II_sec_MPOLI_complex)
   3.6 GDP-D-mannose + PAS_chr3_0124_OG_M1_M8_GNG_G1 -> 3.6 GDP + PAS_chr3_0124_OG_M1_M8_GNG_G2  (Golgi)

6244. PAS chr3 0124 OG M1 M8 GLNG Golgi N linked glycosylation III sec MPoLII complex (PAS_chr3_0124_GLNG_Golgi_N_linked_glycosylation_III_sec_MPoLII_complex)
   12 GDP-D-mannose + PAS_chr3_0124_OG_M1_M8_GNG_G2 -> 12 GDP + PAS_chr3_0124_OG_M1_M8_GNG_G3  (Golgi)

6245. PAS chr3 0124 OG M1 M8 GLNG Golgi N linked glycosylation II sec Mnn2pA complex (PAS_chr3_0124_GLNG_Golgi_N_linked_glycosylation_II_sec_Mnn2pA_complex)
   0.4 GDP-D-mannose + PAS_chr3_0124_OG_M1_M8_GNG_G3 -> 0.4 GDP + PAS_chr3_0124_OG_M1_M8_GNG_G4  (Golgi)

6246. PAS chr3 0124 OG M1 M8 GNG G4 GLOG Golgi O linked manosylation I sec KTR complex (PAS_chr3_0124_GLOG_Golgi_O_linked_manosylation_I_sec_KTR_complex)
   2 GDP-D-mannose + PAS_chr3_0124_OG_M1_M8_GNG_G4 -> 2 GDP + PAS_chr3_0124_OG_M1_M8_GNG_G4_GOG_G1  (Golgi)

6247. PAS_chr3_0124_OG_M1_M8_GNG_G4_GOG_G1 Mature (PAS_chr3_0124_Mature)
   PAS_chr3_0124_OG_M1_M8_GNG_G4_GOG_G1 -> PAS_chr3_0124_OG_M1_M8_GNG_G4_GOG_G1_mature  (Golgi)

6248. PAS chr3 0124 OG M1 M8 GLNG Golgi N linked glycosylation II sec Mnn2pB complex (PAS_chr3_0124_GLNG_Golgi_N_linked_glycosylation_II_sec_Mnn2pB_complex)
   0.4 GDP-D-mannose + PAS_chr3_0124_OG_M1_M8_GNG_G3 -> 0.4 GDP + PAS_chr3_0124_OG_M1_M8_GNG_G4  (Golgi)

6249. PAS chr3 0124 OG M1 M8 GLNG Golgi N linked glycosylation II sec Mnn2pC complex (PAS_chr3_0124_GLNG_Golgi_N_linked_glycosylation_II_sec_Mnn2pC_complex)
   0.4 GDP-D-mannose + PAS_chr3_0124_OG_M1_M8_GNG_G3 -> 0.4 GDP + PAS_chr3_0124_OG_M1_M8_GNG_G4  (Golgi)

6250. PAS_chr3_0141 folding into vm (PAS_chr3_0141_folding_vm)
   PAS_chr3_0141_peptide -> PAS_chr3_0141_folding  (vacuolar membrane)

6251. PAS_chr3_0141 Misfolding (PAS_chr3_0141_misfold_vm)
   PAS_chr3_0141_folding -> PAS_chr3_0141_misfolding  (vacuolar membrane)

6252. PAS_chr3_0141 Misfolding (PAS_chr3_0141_degradation_misfolding_vm)
   PAS_chr3_0141_misfolding -> PAS_chr3_0141_subunit  (vacuolar membrane)

6253. PAS_chr3_0157 folding into n (PAS_chr3_0157_folding_n)
   PAS_chr3_0157_peptide -> PAS_chr3_0157_folding  (nucleus)

6254. PAS_chr3_0157 Misfolding (PAS_chr3_0157_misfold_n)
   PAS_chr3_0157_folding -> PAS_chr3_0157_misfolding  (nucleus)

6255. PAS_chr3_0157 Misfolding (PAS_chr3_0157_degradation_misfolding_n)
   PAS_chr3_0157_misfolding -> PAS_chr3_0157_subunit  (nucleus)

6256. PAS_chr3_0169 folding into m (PAS_chr3_0169_folding_m)
   PAS_chr3_0169_peptide -> PAS_chr3_0169_folding  (mitochondrion)

6257. PAS_chr3_0169 Misfolding (PAS_chr3_0169_misfold_m)
   PAS_chr3_0169_folding -> PAS_chr3_0169_misfolding  (mitochondrion)

6258. PAS_chr3_0169 Misfolding (PAS_chr3_0169_degradation_misfolding_m)
   PAS_chr3_0169_misfolding -> PAS_chr3_0169_subunit  (mitochondrion)

6259. PAS_chr3_0176 folding into m (PAS_chr3_0176_folding_m)
   PAS_chr3_0176_peptide -> PAS_chr3_0176_folding  (mitochondrion)

6260. PAS_chr3_0176 Misfolding (PAS_chr3_0176_misfold_m)
   PAS_chr3_0176_folding -> PAS_chr3_0176_misfolding  (mitochondrion)

6261. PAS_chr3_0176 Misfolding (PAS_chr3_0176_degradation_misfolding_m)
   PAS_chr3_0176_misfolding -> PAS_chr3_0176_subunit  (mitochondrion)

6262. PAS chr3 0177 ERAD misfold sec Kar2p complex (PAS_chr3_0177_misfold_ERAD_sec_Kar2p_complex)
   7 ATP + 7 H2O + PAS_chr3_0177 -> 7 ADP + 7 Phosphate + 7 H+ + PAS_chr3_0177_misf  (endoplasmic reticulum)

6263. PAS_chr3_0177_ERAD2B
   PAS_chr3_0177_misf -> PAS_chr3_0177_misf_G1  (endoplasmic reticulum)

6264. PAS_chr3_0177_ER no real function3 (PAS_chr3_0177_ERAD3B)
   PAS_chr3_0177_misf_G1 -> PAS_chr3_0177_misf_G2  (endoplasmic reticulum)

6265. PAS_chr3_0177_ER no real function4 (PAS_chr3_0177_ERAD4B)
   PAS_chr3_0177_misf_G2 -> PAS_chr3_0177_misf_G3  (endoplasmic reticulum)

6266. PAS chr3 0177 GPImisfoldII (PAS_chr3_0177_ERAD5B)
   PAS_chr3_0177_misf_G3 -> PAS_chr3_0177_misf_G4  (endoplasmic reticulum)

6267. PAS_chr3_0177_Survaliancecplx formation of misfoled protein_Yos9p_Hrd3p_Hrd1p_Usa1p_Der1p (PAS_chr3_0177_ERADL_sec_Ubc6p_Ubc7p_Yos9p_Hrd1p_Hrd3p_Der1p_Usa1p_complex)
   PAS_chr3_0177_misf_G4 -> PAS_chr3_0177_misf_G5  (endoplasmic reticulum)

6268. PAS_chr3_0177_cycle_accumulation
   PAS_chr3_0177_misf -> PAS_chr3_0177_misf2  (endoplasmic reticulum)

6269. PAS chr3 0177 cycle accumulation sec acc kar2p complex (PAS_chr3_0177_cycle_accumulation_sec_acc_Kar2p_complex)
   70 ATP + 70 H2O + PAS_chr3_0177_misf2 -> 70 ADP + 70 Phosphate + 70 H+ + PAS_chr3_0177_misfolding_acc  (endoplasmic reticulum)

6270. PAS chr3 0177 ERAD sec Dsk2p Rad23p Uba1p complex (PAS_chr3_0177_ERAD7C_sec_Dsk2p_Rad23p_Uba1p_complex)
   PAS_chr3_0177_misf_G6 -> PAS_chr3_0177_misfolding  (cytoplasm)

6271. PAS_chr3_0177_degradation_misfolding_c
   PAS_chr3_0177_misfolding -> PAS_chr3_0177_subunit  (cytoplasm)

6272. r_PAS_chr3_0177_subunit_degradation
   353 H2O + 353 ATP + PAS_chr3_0177_subunit -> 353 H+ + 353 Phosphate + 8 L-Glutamine + 7 L-Glutamate + 353 ADP + 7 L-Methionine + 19 L-Serine + 30 L-Alanine + 10 L-Aspartate + 28 Glycine + 7 L-Asparagine + 10 L-Arginine + L-Tryptophan + 13 L-Phenylalanine + 22 L-Lysine + 8 L-Tyrosine + 20 L-Threonine + 2 L-Cysteine + 31 L-Leucine + 26 L-Valine + 11 L-Proline + 13 L-Isoleucine  (cytoplasm)

6273. PAS_chr3_0177_s_COPII_normal_ERGL1A_sec_Sec12p_Sar1p_Sec23p_Sec24p_Erv29p_Bet1p_Bos1p_complex Pre budding complex forming for soluble proteins (PAS_chr3_0177_COPII_normal_ERGL1A_sec_Sec12p_Sar1p_Sec23p_Sec24p_Erv29p_Bet1p_Bos1p_complex)
   H2O + GTP + PAS_chr3_0177 -> Phosphate + H+ + GDP + PAS_chr3_0177_COP_coated  (endoplasmic reticulum)

6274. PAS_chr3_0177_s_COPII_normal_ERGL1A_sec_Sec12p_Sar1p_Shl23p_Lst1p_Erv29p_Bet1p_Bos1p_complex Pre budding complex forming for soluble proteins (PAS_chr3_0177_COPII_normal_ERGL1A_sec_Sec12p_Sar1p_Shl23p_Lst1p_Erv29p_Bet1p_Bos1p_complex)
   H2O + GTP + PAS_chr3_0177 -> Phosphate + H+ + GDP + PAS_chr3_0177_COP_coated  (endoplasmic reticulum)

6275. PAS_chr3_0177 Mature (PAS_chr3_0177_Mature)
   PAS_chr3_0177 -> PAS_chr3_0177_mature  (Golgi)

6276. PAS_chr3_0181 folding into m (PAS_chr3_0181_folding_m)
   PAS_chr3_0181_peptide -> PAS_chr3_0181_folding  (mitochondrion)

6277. PAS_chr3_0181 Misfolding (PAS_chr3_0181_misfold_m)
   PAS_chr3_0181_folding -> PAS_chr3_0181_misfolding  (mitochondrion)

6278. PAS_chr3_0181 Misfolding (PAS_chr3_0181_degradation_misfolding_m)
   PAS_chr3_0181_misfolding -> PAS_chr3_0181_subunit  (mitochondrion)

6279. PAS_chr3_0184_degradation_misfolding_c
   PAS_chr3_0184_misfolding -> PAS_chr3_0184_subunit  (cytoplasm)

6280. r_PAS_chr3_0184_subunit_degradation
   617 H2O + 617 ATP + PAS_chr3_0184_subunit -> 617 H+ + 617 Phosphate + 28 L-Glutamine + 28 L-Glutamate + 617 ADP + 10 L-Methionine + 39 L-Serine + 24 L-Alanine + 26 L-Aspartate + 28 Glycine + 31 L-Asparagine + 14 L-Arginine + 3 L-Tryptophan + 20 L-Phenylalanine + 42 L-Lysine + 28 L-Tyrosine + 23 L-Threonine + 6 L-Cysteine + 32 L-Leucine + 12 L-Histidine + 33 L-Valine + 23 L-Proline + 26 L-Isoleucine  (cytoplasm)

6281. PAS chr3 0184 OG M1 M8 GLNG Golgi N linked glycosylation I sec Och1p complex (PAS_chr3_0184_GLNG_Golgi_N_linked_glycosylation_I_sec_Och1p_complex)
   GDP-D-mannose + PAS_chr3_0184_OG_M1_M8 -> GDP + PAS_chr3_0184_OG_M1_M8_GNG_G1  (Golgi)

6282. PAS chr3 0184 OG M1 M8 GLNG Golgi N linked glycosylation II sec MPOLI complex (PAS_chr3_0184_GLNG_Golgi_N_linked_glycosylation_II_sec_MPOLI_complex)
   1.8 GDP-D-mannose + PAS_chr3_0184_OG_M1_M8_GNG_G1 -> 1.8 GDP + PAS_chr3_0184_OG_M1_M8_GNG_G2  (Golgi)

6283. PAS chr3 0184 OG M1 M8 GLNG Golgi N linked glycosylation III sec MPoLII complex (PAS_chr3_0184_GLNG_Golgi_N_linked_glycosylation_III_sec_MPoLII_complex)
   6 GDP-D-mannose + PAS_chr3_0184_OG_M1_M8_GNG_G2 -> 6 GDP + PAS_chr3_0184_OG_M1_M8_GNG_G3  (Golgi)

6284. PAS chr3 0184 OG M1 M8 GLNG Golgi N linked glycosylation II sec Mnn2pA complex (PAS_chr3_0184_GLNG_Golgi_N_linked_glycosylation_II_sec_Mnn2pA_complex)
   0.2 GDP-D-mannose + PAS_chr3_0184_OG_M1_M8_GNG_G3 -> 0.2 GDP + PAS_chr3_0184_OG_M1_M8_GNG_G4  (Golgi)

6285. PAS chr3 0184 OG M1 M8 GNG G4 GLOG Golgi O linked manosylation I sec KTR complex (PAS_chr3_0184_GLOG_Golgi_O_linked_manosylation_I_sec_KTR_complex)
   2 GDP-D-mannose + PAS_chr3_0184_OG_M1_M8_GNG_G4 -> 2 GDP + PAS_chr3_0184_OG_M1_M8_GNG_G4_GOG_G1  (Golgi)

6286. PAS_chr3_0184_OG_M1_M8_GNG_G4_GOG_G1 Mature (PAS_chr3_0184_Mature)
   PAS_chr3_0184_OG_M1_M8_GNG_G4_GOG_G1 -> PAS_chr3_0184_OG_M1_M8_GNG_G4_GOG_G1_mature  (Golgi)

6287. PAS chr3 0184 OG M1 M8 GLNG Golgi N linked glycosylation II sec Mnn2pB complex (PAS_chr3_0184_GLNG_Golgi_N_linked_glycosylation_II_sec_Mnn2pB_complex)
   0.2 GDP-D-mannose + PAS_chr3_0184_OG_M1_M8_GNG_G3 -> 0.2 GDP + PAS_chr3_0184_OG_M1_M8_GNG_G4  (Golgi)

6288. PAS chr3 0184 OG M1 M8 GLNG Golgi N linked glycosylation II sec Mnn2pC complex (PAS_chr3_0184_GLNG_Golgi_N_linked_glycosylation_II_sec_Mnn2pC_complex)
   0.2 GDP-D-mannose + PAS_chr3_0184_OG_M1_M8_GNG_G3 -> 0.2 GDP + PAS_chr3_0184_OG_M1_M8_GNG_G4  (Golgi)

6289. PAS chr3 0198 ERAD misfold sec Kar2p complex (PAS_chr3_0198_misfold_ERAD_sec_Kar2p_complex)
   7 ATP + 7 H2O + PAS_chr3_0198 -> 7 ADP + 7 Phosphate + 7 H+ + PAS_chr3_0198_misf  (endoplasmic reticulum)

6290. PAS_chr3_0198_ERAD2B
   PAS_chr3_0198_misf -> PAS_chr3_0198_misf_G1  (endoplasmic reticulum)

6291. PAS_chr3_0198_ER no real function3 (PAS_chr3_0198_ERAD3B)
   PAS_chr3_0198_misf_G1 -> PAS_chr3_0198_misf_G2  (endoplasmic reticulum)

6292. PAS_chr3_0198_ER no real function4 (PAS_chr3_0198_ERAD4B)
   PAS_chr3_0198_misf_G2 -> PAS_chr3_0198_misf_G3  (endoplasmic reticulum)

6293. PAS chr3 0198 GPImisfoldII (PAS_chr3_0198_ERAD5B)
   PAS_chr3_0198_misf_G3 -> PAS_chr3_0198_misf_G4  (endoplasmic reticulum)